Path2Models BMID000000142578: Naphthalene degradation
Organism: Desulfovibrio vulgaris (strain RCH1)
2 reactions and 1 gene.
The model assigns no subsystems; reactions are grouped by the KEGG pathway of their KEGG reaction, so a group may be only a fragment of its pathway. Arrows are two-way because the pipeline did not curate directions.

reaction | equation | compartment | EC | gene rule | PMID
1-hydroxymethylnaphthalene:NAD+ oxidoreductase | H(+) + NADH(2-) + 1-naphthaldehyde ⇌ (1-naphthyl)methanol + NAD(+) | intracellular | 1.1.1.1 | Deval_2226 | -
(2-naphthyl)methanol:NAD+ oxidoreductase | H(+) + NADH(2-) + 2-naphthaldehyde ⇌ (2-naphthyl)methanol + NAD(+) | intracellular | 1.1.1.1, 1.1.1.90 | Deval_2226 | -